D-Glutamine and D-glutamate metabolism in Lactiplantibacillus pentosus
Subsystem of Lactobacillus pentosus MP-10 (Tjmoutinho/Lactobacillus), a genome-scale metabolic model of Lactiplantibacillus pentosus. It holds 3 reactions and 3 genes.
The model file names no subsystems; reactions are grouped by the subsystem or pathway that their identifiers have in BiGG, VMH, KEGG or MetaCyc, so a group may be only a fragment of its pathway.

reaction | equation | compartment | EC | gene rule | PMID
glutamate racemase | L-Glutamate <-> D-Glutamate | cytosol | 5.1.1.3 | 1028490_._4_._peg_._2401 or 1028490_._4_._peg_._2315 | -
UDP-N-acetylmuramoyl-L-alanine:D-glutamate ligase(ADP-forming) | ATP + D-Glutamate + UDP-N-acetylmuramoyl-L-alanine -> ADP + Phosphate + H+ + UDP-N-acetylmuramoyl-L-alanyl-D-glutamate | cytosol | 6.3.2.9 | 1028490_._4_._peg_._2329 | -
UDP-N-acetylmuramate:L-alanine ligase (ADP-forming) | ATP + L-Alanine + UDP-MurNAc -> ADP + Phosphate + H+ + UDP-N-acetylmuramoyl-L-alanine | cytosol | 6.3.2.8 | - | -